capsaicin biosynthesis in an organism or community that the file does not name
Subsystem of R_gnavus (DriesClose/Validation-PaRMMoSaHN), a genome-scale metabolic model of an organism or community that the file does not name. It holds 35 reactions and 1 gene.

- ATP + CoA + Butyrate → PPi + H+ + AMP + Butyryl-CoA in the cytosol. Butanoate:CoA ligase (AMP-forming) (EC 6.2.1.3), no gene assigned.
- ATP + CoA + Palmitate → PPi + H+ + AMP + Palmitoyl-CoA in the cytosol. Palmitate:CoA ligase (AMP-forming) (EC 6.2.1.3), no gene assigned.
- S-Adenosyl-L-methionine + Caffeoyl-CoA ⇌ H+ + S-Adenosyl-homocysteine + Feruloyl-CoA in the cytosol. S-Adenosyl-L-methionine:caffeoyl-CoA 3-O-methyltransferase (EC 2.1.1.104), encoded by BPNJPA_11815.
- S-Adenosyl-L-methionine + 5-Hydroxyferuloyl-CoA ⇌ 2 H+ + S-Adenosyl-homocysteine + Sinapoyl-CoA in the cytosol. S-adenosyl-L-methionine:caffeoyl-CoA 3-O-methyltransferase (EC 2.1.1.104), encoded by BPNJPA_11815.
- ATP + CoA + fa1 → PPi + AMP + fa1coa in the cytosol. FACOAL140(ISO) (EC 6.2.1.3), no gene assigned.
- ATP + CoA + fa4 → PPi + AMP + fa4coa in the cytosol. FACOAL150(anteiso) (EC 6.2.1.3), no gene assigned.
- ATP + CoA + fa3 → PPi + AMP + fa3coa in the cytosol. FACOAL150(ISO) (EC 6.2.1.3), no gene assigned.
- ATP + CoA + fa6 → PPi + AMP + fa6coa in the cytosol. FACOAL160(ISO) (EC 6.2.1.3), no gene assigned.
- ATP + CoA + fa12 → PPi + AMP + fa12coa in the cytosol. FACOAL170(anteiso) (EC 6.2.1.3), no gene assigned.
- ATP + CoA + fa11 → PPi + AMP + fa11coa in the cytosol. FACOAL170(ISO) (EC 6.2.1.3), no gene assigned.
- ATP + CoA + Myristic acid → PPi + H+ + AMP + Myristoyl-CoA in the cytosol. acyl-coenzyme A ligase (EC 6.2.1.3), no gene assigned.
- ATP [cytosol] + CoA [cytosol] + H+ [extracellular space] + Decanoate [extracellular space] → PPi [cytosol] + 2 H+ [cytosol] + AMP [cytosol] + Decanoyl-CoA [cytosol]. fatty-acid-CoA ligase (decanoate transport via vectoral Co-A coupling) (EC 6.2.1.3), no gene assigned.
- ATP [cytosol] + CoA [cytosol] + H+ [extracellular space] + ddca [extracellular space] → PPi [cytosol] + 2 H+ [cytosol] + AMP [cytosol] + Lauroyl-CoA [cytosol]. fatty-acid-CoA ligase (dodecanoate transport via vectoral Co-A coupling) (EC 6.2.1.3), no gene assigned.
- ATP [cytosol] + CoA [cytosol] + H+ [extracellular space] + Myristic acid [extracellular space] → PPi [cytosol] + 2 H+ [cytosol] + AMP [cytosol] + Myristoyl-CoA [cytosol]. fatty-acid-CoA ligase (tetradecanoate transport via vectoral Co-A coupling) (EC 6.2.1.3), no gene assigned.
- ATP [cytosol] + CoA [cytosol] + H+ [extracellular space] + tetradecenoate [extracellular space] → PPi [cytosol] + H+ [cytosol] + AMP [cytosol] + Tetradecenoyl-CoA [cytosol]. fatty-acid-CoA ligase (tetradecenoate transport via vectoral Co-A coupling) (EC 6.2.1.3), no gene assigned.
- ATP [cytosol] + CoA [cytosol] + H+ [extracellular space] + Palmitate [extracellular space] → PPi [cytosol] + 2 H+ [cytosol] + AMP [cytosol] + Palmitoyl-CoA [cytosol]. fatty-acid-CoA ligase (hexadecanoate transport via vectoral Co-A coupling) (EC 6.2.1.3), no gene assigned.
- ATP [cytosol] + CoA [cytosol] + H+ [extracellular space] + hexadecenoate [extracellular space] → PPi [cytosol] + H+ [cytosol] + AMP [cytosol] + Hexadecenoyl-CoA [cytosol]. fatty-acid-CoA ligase (hexadecenoate transport via vectoral Co-A coupling) (EC 6.2.1.3), no gene assigned.
- ATP [cytosol] + CoA [cytosol] + H+ [extracellular space] + ocdca [extracellular space] → PPi [cytosol] + 2 H+ [cytosol] + AMP [cytosol] + strcoa [cytosol]. fatty-acid-CoA ligase (octadecanoate transport via vectoral Co-A coupling) (EC 6.2.1.3), no gene assigned.
- ATP [cytosol] + CoA [cytosol] + H+ [extracellular space] + octadecenoate [extracellular space] → PPi [cytosol] + H+ [cytosol] + AMP [cytosol] + Octadecenoyl-CoA [cytosol]. fatty-acid-CoA ligase (octadecenoate transport via vectoral Co-A coupling) (EC 6.2.1.3), no gene assigned.
- ATP [cytosol] + CoA [cytosol] + H+ [extracellular space] + Hexanoate [extracellular space] → PPi [cytosol] + 2 H+ [cytosol] + AMP [cytosol] + Hexanoyl-CoA [cytosol]. fatty-acid-CoA ligase (hexanoate transport via vectoral Co-A coupling) (EC 6.2.1.3), no gene assigned.
- ATP [cytosol] + CoA [cytosol] + H+ [extracellular space] + octanoate [extracellular space] → PPi [cytosol] + 2 H+ [cytosol] + AMP [cytosol] + Octanoyl-CoA [cytosol]. fatty-acid-CoA ligase (octanoate transport via vectoral Co-A coupling) (EC 6.2.1.3), no gene assigned.
- ATP + CoA + octanoate → PPi + H+ + AMP + Octanoyl-CoA in the cytosol. octanoyl-CoA ligase (EC 6.2.1.3), no gene assigned.
- ATP + CoA + octadecynoate → PPi + AMP + Octadecynoyl-CoA in the cytosol. fatty-acid--CoA ligase (octadecynoate) (EC 6.2.1.3), no gene assigned.
- ATP + CoA + ocdca → PPi + H+ + AMP + strcoa in the cytosol. acyl-coenzyme A ligase (EC 6.2.1.3), no gene assigned.
- ATP + CoA + ddca → PPi + H+ + AMP + Lauroyl-CoA in the cytosol. acyl-coenzyme A ligase (EC 6.2.1.3), no gene assigned.
- ATP + CoA + Decanoate → PPi + H+ + AMP + Decanoyl-CoA in the cytosol. fatty-acid--CoA ligase (decanoate), peroxisomal (EC 6.2.1.3), no gene assigned.
- ATP + CoA + Fatty acid (Iso-C16:1) ⇌ PPi + H+ + AMP + Iso-C16:1 CoA in the cytosol. fatty-acid--CoA ligase (Iso-C16:1) (EC 6.2.1.3), no gene assigned.
- ATP + CoA + Fatty acid (Anteiso-C17:1) ⇌ PPi + H+ + AMP + Anteiso-C17:1 CoA in the cytosol. fatty-acid--CoA ligase (anteiso-C17:1) (EC 6.2.1.3), no gene assigned.
- ATP + CoA + Fatty acid (Iso-C17:1) ⇌ PPi + H+ + AMP + Iso-C17:1 CoA in the cytosol. fatty-acid--CoA ligase (Iso-C17:1) (EC 6.2.1.3), no gene assigned.
- ATP + CoA + fa1 → PPi + AMP + Iso-C14:0 CoA in the cytosol. fatty-acid--CoA ligase (Iso-C14:0) (EC 6.2.1.3), no gene assigned.
- ATP + CoA + fa4 → PPi + AMP + Anteiso-C15:0 CoA in the cytosol. fatty-acid--CoA ligase (anteiso-C15:0) (EC 6.2.1.3), no gene assigned.
- ATP + CoA + fa3 → PPi + AMP + Iso-C15:0 CoA in the cytosol. fatty-acid--CoA ligase (Iso-C15:0) (EC 6.2.1.3), no gene assigned.
- ATP + CoA + fa6 → PPi + AMP + Iso-C16:0 CoA in the cytosol. fatty-acid--CoA ligase (Iso-C16:0) (EC 6.2.1.3), no gene assigned.
- ATP + CoA + fa11 → PPi + AMP + Iso-C17:0 CoA in the cytosol. fatty-acid--CoA ligase (Iso-C17:0) (EC 6.2.1.3), no gene assigned.
- ATP + CoA + Oleate → PPi + H+ + AMP + cis-octadec-9-enoyl-coa in the cytosol. acyl coa transferase (c18:1(c9)) (EC 6.2.1.3), no gene assigned.